Organism: Saccharomyces cerevisiae S288C
Source: YMDB

Reactions of these enzymes among the pathway's metabolites
1. PA(10:0/16:0) + Hydrogen Ion + Cytidine triphosphate => Pyrophosphate + CDP-DG(10:0/16:0); enzyme: Phosphatidate cytidylyltransferase (CDS1), Phosphatidate cytidylyltransferase, mitochondrial (TAM41)
2. CDP-DG(10:0/16:0) + Glycerol 3-phosphate => PGP(16:0/16:0) + Hydrogen Ion + Cytidine monophosphate; enzyme: CDP-diacylglycerol--glycerol-3-phosphate 3-phosphatidyltransferase (PGS1)
3. PGP(16:0/16:0) + water => phosphate + PG(16:0/16:0); enzyme: Phosphatidylglycerophosphatase GEP4, mitochondrial (GEP4)
4. PG(16:0/16:0) + CDP-DG(18:1(11Z)/24:1(9Z)) => Cytidine monophosphate + Hydrogen Ion + CL(10:0/16:0/18:1(11Z)/24:1(9Z)); enzyme: Cardiolipin synthase (CRD1)
5. CL(10:0/16:0/18:1(11Z)/24:1(9Z)) => 1-MLCL(0:0/16:0/16:0/16:0); enzyme: Cld1p (N1P9W4)
6. 2-MLCL(16:0/16:0/16:0/0:0) => CL(10:0/16:0/18:1(11Z)/24:1(9Z)); enzyme: Taz1p (N1NWI7)

Proteins
Probable 1-acyl-sn-glycerol-3-phosphate acyltransferase (SLC1, YDL052C, P33333); Glycerol-3-phosphate O-acyltransferase 1 (GPT1, YBL011W, P32784); Glycerol-3-phosphate O-acyltransferase 2 (GPT2, YKR067W, P36148); Lysophospholipid acyltransferase (ALE1, YOR175C, Q08548); CDP-diacylglycerol--glycerol-3-phosphate 3-phosphatidyltransferase (PGS1, YCL004W, P25578); Phosphatidate cytidylyltransferase (CDS1, YBR029C, P38221); Cardiolipin synthase (CRD1, YDL142C, Q07560); Lipase 5 (TGL5, YOR081C, Q12043); Lipase 4 (TGL4, YKR089C, P36165); Phosphatidylglycerophosphatase GEP4, mitochondrial (GEP4, YHR100C, P38812); Taz1p (N1NWI7); Cld1p (N1P9W4); Mitochondrial distribution and morphology protein 35 (MDM35, YKL053C-A, O60200); Mitochondrial distribution and morphology protein 10 (MDM10, YAL010C, P18409); Maintenance of mitochondrial morphology protein 1 (MMM1, YLL006W, P41800); Mitochondrial distribution and morphology protein 34 (MDM34, YGL219C, P53083); Phosphatidate cytidylyltransferase, mitochondrial (TAM41, YGR046W, P53230); Protein UPS1, mitochondrial (UPS1, YLR193C, Q05776); Lysophosphatidic acid:oleoyl-CoA acyltransferase 1 (LOA1, YPR139C, Q06508); Mitochondrial distribution and morphology protein 12 (MDM12, YOL009C, Q92328)

Metabolites
Coenzyme A; Glycerol 3-phosphate; Pyrophosphate; LPA(16:0/0:0); Cytidine triphosphate; Palmityl-CoA; Dihydroxyacetone phosphate; Cytidine monophosphate; NADPH; NADP; hexadec-2-enoyl-CoA; palmitoyl-CoA; hydron; water; phosphate; PA(16:0/16:1(9Z)); CL(10:0/16:0/18:1(11Z)/24:1(9Z)); 1-MLCL(0:0/16:0/16:0/16:0); 2-MLCL(16:0/16:0/16:0/0:0); CDP-DG(10:0/16:0); CDP-DG(18:1(11Z)/24:1(9Z)); PA(10:0/16:0); PGP(16:0/16:0); PG(16:0/16:0); Glycerone phosphate

Pathway: Cardiolipin Biosynthesis CL(10:0/16:0/18:1(11Z)/24:1(9Z)) (PW005249)